A KEGG organism pathway
Organism: Geobacillus sp. WCH70 (Prokaryotes > Bacteria > Bacilli > Geobacillus)
Genes are placed on KEGG's reference pathway by orthology. The organism may not use every step.

Reactions:
  L-Tyrosine => L-Tyrosyl-tRNA(Tyr). ATP + L-Tyrosine + tRNA(Tyr) <=> AMP + Diphosphate + L-Tyrosyl-tRNA(Tyr) (R02918, EC 6.1.1.1). Catalysed by tyrosyl-tRNA synthetase: GWCH70_2725.
  L-Alanine => L-Alanyl-tRNA. ATP + L-Alanine + tRNA(Ala) <=> AMP + Diphosphate + L-Alanyl-tRNA (R03038, EC 6.1.1.7). Catalysed by alanyl-tRNA synthetase: GWCH70_2490.
  L-Arginine => L-Arginyl-tRNA(Arg). ATP + L-Arginine + tRNA(Arg) <=> AMP + Diphosphate + L-Arginyl-tRNA(Arg) (R03646, EC 6.1.1.19). Catalysed by arginyl-tRNA synthetase: GWCH70_3348.
  L-Asparagine => L-Asparaginyl-tRNA(Asn). ATP + L-Asparagine + tRNA(Asn) <=> AMP + Diphosphate + L-Asparaginyl-tRNA(Asn) (R03648, EC 6.1.1.22). Catalysed by asparaginyl-tRNA synthetase: GWCH70_2111.
  L-Asparaginyl-tRNA(Asn) => L-Aspartyl-tRNA(Asn). L-Asparaginyl-tRNA(Asn) + L-Glutamate + Orthophosphate + ADP <=> L-Aspartyl-tRNA(Asn) + L-Glutamine + ATP + H2O (R04212, EC 6.3.5.6). Catalysed by aspartyl-tRNA(Asn)/glutamyl-tRNA(Gln) amidotransferase subunit A: GWCH70_0287, GWCH70_1340; aspartyl-tRNA(Asn)/glutamyl-tRNA(Gln) amidotransferase subunit B: GWCH70_0288; aspartyl-tRNA(Asn)/glutamyl-tRNA(Gln) amidotransferase subunit C: GWCH70_0286.
  L-Cysteine => L-Cysteinyl-tRNA(Cys). ATP + L-Cysteine + tRNA(Cys) <=> AMP + Diphosphate + L-Cysteinyl-tRNA(Cys) (R03650, EC 6.1.1.16). Catalysed by cysteinyl-tRNA synthetase: GWCH70_0090.
  L-Glutamate => L-Glutamyl-tRNA(Gln). ATP + L-Glutamate + tRNA(Gln) <=> AMP + Diphosphate + L-Glutamyl-tRNA(Gln) (R03651, EC 6.1.1.24). Catalysed by nondiscriminating glutamyl-tRNA synthetase: GWCH70_0088.
  Glutaminyl-tRNA => L-Glutamyl-tRNA(Gln). Glutaminyl-tRNA + L-Glutamate + Orthophosphate + ADP <=> L-Glutamyl-tRNA(Gln) + L-Glutamine + ATP + H2O (R03905, EC 6.3.5.7). Catalysed by aspartyl-tRNA(Asn)/glutamyl-tRNA(Gln) amidotransferase subunit A: GWCH70_0287, GWCH70_1340; aspartyl-tRNA(Asn)/glutamyl-tRNA(Gln) amidotransferase subunit B: GWCH70_0288; aspartyl-tRNA(Asn)/glutamyl-tRNA(Gln) amidotransferase subunit C: GWCH70_0286.
  Glycine => Glycyl-tRNA(Gly). ATP + Glycine + tRNA(Gly) <=> AMP + Diphosphate + Glycyl-tRNA(Gly) (R03654, EC 6.1.1.14). Catalysed by glycyl-tRNA synthetase: GWCH70_3372.
  L-Histidine => L-Histidyl-tRNA(His). ATP + L-Histidine + tRNA(His) <=> AMP + Diphosphate + L-Histidyl-tRNA(His) (R03655, EC 6.1.1.21). Catalysed by histidyl-tRNA synthetase: GWCH70_2507.
  L-Isoleucine => L-Isoleucyl-tRNA(Ile). ATP + L-Isoleucine + tRNA(Ile) <=> AMP + Diphosphate + L-Isoleucyl-tRNA(Ile) (R03656, EC 6.1.1.5). Catalysed by isoleucyl-tRNA synthetase: GWCH70_1039.
  L-Leucine => L-Leucyl-tRNA. ATP + L-Leucine + tRNA(Leu) <=> AMP + Diphosphate + L-Leucyl-tRNA (R03657, EC 6.1.1.4). Catalysed by leucyl-tRNA synthetase: GWCH70_2764.
  L-Lysine => L-Lysyl-tRNA. ATP + L-Lysine + tRNA(Lys) <=> AMP + Diphosphate + L-Lysyl-tRNA (R03658, EC 6.1.1.6). Catalysed by lysyl-tRNA synthetase, class II: GWCH70_0078.
  L-Methionine => L-Methionyl-tRNA. ATP + L-Methionine + tRNA(Met) <=> AMP + Diphosphate + L-Methionyl-tRNA (R03659, EC 6.1.1.10). Catalysed by methionyl-tRNA synthetase: GWCH70_0033.
  L-Methionyl-tRNA + 10-Formyltetrahydrofolate <=> Tetrahydrofolate + N-Formylmethionyl-tRNA (R03940, EC 2.1.2.9). Catalysed by methionyl-tRNA formyltransferase: GWCH70_1063.
  L-Phenylalanine => L-Phenylalanyl-tRNA(Phe). ATP + L-Phenylalanine + tRNA(Phe) <=> AMP + Diphosphate + L-Phenylalanyl-tRNA(Phe) (R03660, EC 6.1.1.20). Catalysed by phenylalanyl-tRNA synthetase alpha chain: GWCH70_2649; phenylalanyl-tRNA synthetase beta chain: GWCH70_2648.
  L-Proline => L-Prolyl-tRNA(Pro). ATP + L-Proline + tRNA(Pro) <=> AMP + Diphosphate + L-Prolyl-tRNA(Pro) (R03661, EC 6.1.1.15). Catalysed by prolyl-tRNA synthetase: GWCH70_1149.
  L-Serine => L-Seryl-tRNA(Ser). ATP + L-Serine + tRNA(Ser) <=> AMP + Diphosphate + L-Seryl-tRNA(Ser) (R03662, EC 6.1.1.11). Catalysed by seryl-tRNA synthetase: GWCH70_0014.
  L-Threonine => L-Threonyl-tRNA(Thr). ATP + L-Threonine + tRNA(Thr) <=> AMP + Diphosphate + L-Threonyl-tRNA(Thr) (R03663, EC 6.1.1.3). Catalysed by threonyl-tRNA synthetase: GWCH70_2661.
  L-Tryptophan => L-Tryptophanyl-tRNA(Trp). ATP + L-Tryptophan + tRNA(Trp) <=> AMP + Diphosphate + L-Tryptophanyl-tRNA(Trp) (R03664, EC 6.1.1.2). Catalysed by tryptophanyl-tRNA synthetase: GWCH70_0754.
  L-Valine => L-Valyl-tRNA(Val). ATP + L-Valine + tRNA(Val) <=> AMP + Diphosphate + L-Valyl-tRNA(Val) (R03665, EC 6.1.1.9). Catalysed by valyl-tRNA synthetase: GWCH70_2573.
  L-Aspartate => L-Aspartyl-tRNA(Asp). tRNA(Asp) + L-Aspartate + ATP <=> L-Aspartyl-tRNA(Asp) + Diphosphate + AMP (R05577, EC 6.1.1.12). Catalysed by aspartyl-tRNA synthetase: GWCH70_2506.
  L-Glutamate => L-Glutamyl-tRNA(Glu). tRNA(Glu) + L-Glutamate + ATP <=> L-Glutamyl-tRNA(Glu) + Diphosphate + AMP (R05578, EC 6.1.1.24). Catalysed by nondiscriminating glutamyl-tRNA synthetase: GWCH70_0088.
  L-Serine => L-Seryl-tRNA(Sec). ATP + L-Serine + tRNA(Sec) <=> AMP + Diphosphate + L-Seryl-tRNA(Sec) (R08218, EC 6.1.1.11). Catalysed by seryl-tRNA synthetase: GWCH70_0014.

Other genes on the map:
  GWCH70_R0120: tRNA-Ala [K14218]
  GWCH70_R0003: tRNA-Ala [K14218]
  GWCH70_R0010: tRNA-Ala [K14218]
  GWCH70_R0072: tRNA-Ala [K14218]
  GWCH70_R0025: tRNA-Ala [K14218]
  GWCH70_R0041: tRNA-Ala [K14218]
  GWCH70_R0101: tRNA-Arg [K14219]
  GWCH70_R0091: tRNA-Arg [K14219]
  GWCH70_R0121: tRNA-Arg [K14219]
  GWCH70_R0023: tRNA-Arg [K14219]
  GWCH70_R0050: tRNA-Arg [K14219]
  GWCH70_R0098: tRNA-Arg [K14219]
  GWCH70_R0070: tRNA-Arg [K14219]
  GWCH70_R0032: tRNA-Asn [K14220]
  GWCH70_R0117: tRNA-Asn [K14220]
  GWCH70_R0042: tRNA-Asn [K14220]
  GWCH70_R0083: tRNA-Asn [K14220]
  GWCH70_R0112: tRNA-Asp [K14221]
  GWCH70_R0077: tRNA-Asp [K14221]
  GWCH70_R0045: tRNA-Asp [K14221]
  GWCH70_R0057: tRNA-Asp [K14221]
  GWCH70_R0104: tRNA-Cys [K14222]
  GWCH70_R0093: tRNA-Cys [K14222]
  GWCH70_R0106: tRNA-Gln [K14223]
  GWCH70_R0046: tRNA-Gln [K14223]
  GWCH70_R0038: tRNA-Gln [K14223]
  GWCH70_R0095: tRNA-Gln [K14223]
  GWCH70_R0088: tRNA-Gln [K14223]
  GWCH70_R0014: tRNA-Glu [K14224]
  GWCH70_R0044: tRNA-Glu [K14224]
  GWCH70_R0034: tRNA-Glu [K14224]
  GWCH70_R0115: tRNA-Glu [K14224]
  GWCH70_R0085: tRNA-Glu [K14224]
  GWCH70_R0052: tRNA-Gly [K14225]
  GWCH70_R0086: tRNA-Gly [K14225]
  GWCH70_R0081: tRNA-Gly [K14225]
  GWCH70_R0092: tRNA-Gly [K14225]
  GWCH70_R0068: tRNA-Gly [K14225]
  GWCH70_R0021: tRNA-Gly [K14225]
  GWCH70_R0040: tRNA-Gly [K14225]
  GWCH70_R0094: tRNA-Gly [K14225]
  GWCH70_R0105: tRNA-Gly [K14225]
  GWCH70_R0080: tRNA-His [K14226]
  GWCH70_R0107: tRNA-His [K14226]
  GWCH70_R0082: tRNA-Ile [K14227]
  GWCH70_R0009: tRNA-Ile [K14227]
  GWCH70_R0002: tRNA-Ile [K14227]
  GWCH70_R0102: tRNA-Leu [K14228]
  GWCH70_R0022: tRNA-Leu [K14228]
  GWCH70_R0103: tRNA-Leu [K14228]
  GWCH70_R0069: tRNA-Leu [K14228]
  GWCH70_R0048: tRNA-Leu [K14228]
  GWCH70_R0067: tRNA-Leu [K14228]
  GWCH70_R0020: tRNA-Leu [K14228]
  GWCH70_R0049: tRNA-Leu [K14228]
  GWCH70_R0047: tRNA-Lys [K14229]
  GWCH70_R0019: tRNA-Lys [K14229]
  GWCH70_R0066: tRNA-Lys [K14229]
  GWCH70_R0039: tRNA-Lys [K14229]
  GWCH70_R0013: tRNA-Met [K14230]
  GWCH70_R0073: tRNA-Met [K14230]
  GWCH70_R0074: tRNA-Met [K14230]
  GWCH70_R0056: tRNA-Met [K14230]
  GWCH70_R0076: tRNA-Met [K14230]
  GWCH70_R0113: tRNA-Met [K14230]
  GWCH70_R0078: tRNA-Phe [K14231]
  GWCH70_R0111: tRNA-Phe [K14231]
  GWCH70_R0090: tRNA-Pro [K14232]
  GWCH70_R0097: tRNA-Pro [K14232]
  GWCH70_R0024: tRNA-Pro [K14232]
  GWCH70_R0071: tRNA-Pro [K14232]
  GWCH70_R0051: tRNA-Pro [K14232]
  GWCH70_R0089: tRNA-Ser [K14233]
  GWCH70_R0006: tRNA-Ser [K14233]
  GWCH70_R0075: tRNA-Ser [K14233]
  GWCH70_R0084: tRNA-Ser [K14233]
  GWCH70_R0043: tRNA-Ser [K14233]
  GWCH70_R0116: tRNA-Ser [K14233]
  GWCH70_R0033: tRNA-Thr [K14234]
  GWCH70_R0036: tRNA-Thr [K14234]
  GWCH70_R0079: tRNA-Thr [K14234]
  GWCH70_R0065: tRNA-Thr [K14234]
  GWCH70_R0110: tRNA-Thr [K14234]
  GWCH70_R0108: tRNA-Trp [K14235]
  GWCH70_R0096: tRNA-Trp [K14235]
  GWCH70_R0037: tRNA-Tyr [K14236]
  GWCH70_R0109: tRNA-Tyr [K14236]
  GWCH70_R0018: tRNA-Val [K14237]
  GWCH70_R0114: tRNA-Val [K14237]
  GWCH70_R0064: tRNA-Val [K14237]
  GWCH70_R0035: tRNA-Val [K14237]
  GWCH70_R0087: tRNA-Val [K14237]

The pathway described above: Aminoacyl-tRNA biosynthesis - Geobacillus sp. WCH70
KEGG pathway gwc00970
Class: Genetic Information Processing > Translation
